Path2Models BMID000000142611: Cyanoamino acid metabolism
Organism: Chlamydia trachomatis L2b/UCH-2
1 reaction and 2 genes.
The model assigns no subsystems; reactions are grouped by the KEGG pathway of their KEGG reaction, so a group may be only a fragment of its pathway. Arrows are two-way because the pipeline did not curate directions.

1. 5,10-Methylenetetrahydrofolate:glycine hydroxymethyltransferase (MNXR2619_i), EC 2.1.2.1
   (6R)-5,10-methylenetetrahydrofolate + H2O + glycine <=> L-serine + (6S)-5,6,7,8-tetrahydrofolate  (intracellular)
   Genes: L2BUCH2_00450 or MetaCyc_GJU4_458_MONOMER